A KEGG organism pathway
Organism: Dactylosporangium vinaceum NRRL B-16297 (Prokaryotes > Bacteria > Actinomycetota > Dactylosporangium)
The steps and any description are KEGG's general ones. This genome's genes are matched to them by orthology.

## Reactions
Nitrite => Ammonia. Ammonia + 3 NAD+ + 2 H2O <=> Nitrite + 3 NADH + 3 H+ (R00787, EC 1.7.1.15, 1.7.1.4). Catalysed by nitrite reductase (NADH) large subunit: nirB (Dvina_49615); nitrite reductase (NADH) small subunit: nirD (Dvina_49620); nitrite reductase [NAD(P)H] small subunit: Dvina_22580; nitrite reductase [NAD(P)H] large subunit: Dvina_22575.

This pathway is Nitrogen cycle - Dactylosporangium vinaceum NRRL B-16297.
KEGG pathway dvc01310
Class: Pathway map

This map is essentially the same as map00910 Nitrogen metabolism, but an emphasis here is how chemical compounds are transformed as a biogeochemical cycle and how different microorganisms are involved in specific transformation processes represented by KEGG module M numbers. They include: nitrogen fixation of converting atmospheric nitrogen to ammonia by diazotrophs, such as Rhizobium and Klebsiella, nitrification or oxidation of ammonia to nitrite and nitrate by denitrifying bacteria, such as Nitrosospira, denitrification or reduction of nitrate ultimately to molecular nitrogen by denitrifying bacteria, such as Pseudomonas, dissimilatory nitrate reduction from nitrate to ammonia by many bacteria including Enterobacteria, and annamox or anaerobic ammonium oxidation for conversion of nitrite and ammonium ion directly to molecular nitrogen by certain Planctomycetota. In the nitrogen cycle, eukaryotes are involved only in the energy-consuming assimilatory nitrate reduction. More details of organism groups responsible for each transformation step can be viewed from Taxonomy mapping.
